One subsystem of Lactobacillus acetotolerans strain UBA4875 (Tjmoutinho/Lactobacillus), a genome-scale metabolic model of Lactobacillus acetotolerans: 10 reactions.
The model file names no subsystems; reactions are grouped by the subsystem or pathway that their identifiers have in BiGG, VMH, KEGG or MetaCyc, so a group may be only a fragment of its pathway.

- S-Adenosyl-L-methionine + 2-Octaprenyl-6-methoxy-1,4-benzoquinone → S-Adenosyl-homocysteine + H+ + 2-Octaprenyl-3-methyl-6-methoxy-1,4-benzoquinone in the cytosol. rxn03397_c (EC 2.1.1.201), no gene assigned.
- NADPH + O2 + H+ + 2-Octaprenyl-3-methyl-6-methoxy-1,4-benzoquinone → H2O + NADP + 2-Octaprenyl-3-methyl-5-hydroxy-6-methoxy-1,4-benzoquinone in the cytosol. 2-Octaprenyl-3-methyl-6-methoxy-1,4-benzoquinone ,NADPH2:oxygen oxidoreductase (EC 1.14.13.-), no gene assigned.
- S-Adenosyl-L-methionine + 2-Octaprenyl-3-methyl-5-hydroxy-6-methoxy-1,4-benzoquinone → S-Adenosyl-homocysteine + H+ + Ubiquinone-8 in the cytosol. 3-demethylubiquinone-9 3-o-methyltransferase (EC 2.1.1.64), no gene assigned.
- PPi + AMP + H+ + Succinylbenzoyl-CoA → ATP + CoA + Succinylbenzoate in the cytosol. O-Succinylbenzoate:CoA ligase (AMP-forming) (EC 6.2.1.26), no gene assigned.
- H2O + Succinylbenzoate → SHCHC in the cytosol. (1R,6R)-6-hydroxy-2-succinylcyclohexa-2,4-diene-1-carboxylate hydrolyase (2-succinylbenzoate-forming) (EC 4.2.1.113), no gene assigned.
- Isochorismate → Chorismate in the cytosol. Chorismate hydroxymutase (EC 5.4.4.2, 5.4.99.6), no gene assigned.
- Chorismate → Pyruvate + 4-Hydroxybenzoate in the cytosol. chorismate pyruvate-lyase (4-hydroxybenzoate-forming) (EC 4.1.3.40), no gene assigned.
- 4-Hydroxybenzoate + Farnesylfarnesylgeraniol → PPi + H+ + 3-Octaprenyl-4-hydroxybenzoate in the cytosol. all-trans-octaprenyl-diphosphate:4-hydroxybenzoate 3-octaprenyltransferase (EC 2.5.1.-, 2.5.1.39), no gene assigned.
- H+ + 3-Octaprenyl-4-hydroxybenzoate → CO2 + 2-Octaprenylphenol in the cytosol. 3-octaprenyl-4-hydroxybenzoate carboxy-lyase (EC 4.1.1.-), no gene assigned.
- S-Adenosyl-L-methionine + 2-Octaprenyl-6-hydroxyphenol → S-Adenosyl-homocysteine + H+ + 2-Octaprenyl-6-methoxyphenol in the cytosol. S-adenosyl-L-methionine:3-(all-trans-octaprenyl)benzene-1,2-diol 2-O-methyltransferase (EC 2.1.1.222), no gene assigned.

Subsystem: Ubiquinone and other terpenoid-quinone biosynthesis